One subsystem of 790 (emmaatlls/git_repository_emma), a genome-scale metabolic model of an organism or community that the file does not name: 3 reactions and 2 genes.
The model file names no subsystems; reactions are grouped by the subsystem or pathway that their identifiers have in BiGG, VMH, KEGG or MetaCyc, so a group may be only a fragment of its pathway.

1. Acetolactate synthase, EC 2.2.1.6
   (S)-2-Acetolactate + Thiamine diphosphate <=> Hydroxy ethyl Thiamin diphosphate + Pyruvate  (cytosol)

2. PUTA3, EC 1.2.1.88, 1.5.1.12
   L-Glutamate 5-semialdehyde + H2O + NAD+ => L-Glutamate + 2 H+ + NADH  (cytosol)
   Genes: COMOFD_06147
   Rhea 30235, 30236; KEGG R00245; MetaNetX MNXR103352

3. Phosphoserine:homoserine phosphotransferase
   L-Homoserine + O-Phospho-L-serine => O-Phospho-L-homoserine + L-Serine  (cytosol)
   Genes: COMOFD_05896
   MetaNetX MNXR104599

Subsystem: Amino Acid Metabolism